# Monobactam biosynthesis - Cellulophaga lytica DSM 7489
KEGG pathway cly00261
Organism: Cellulophaga lytica DSM 7489 (Prokaryotes > Bacteria > Bacteroidota > Cellulophaga)
Projected from a reference pathway through KEGG orthologs, so not all of it need apply to this organism.
Class: Metabolism > Biosynthesis of other secondary metabolites

Monobactams are beta-lactam antibiotics containing a monocyclic beta-lactam nucleus, which is structurally different from penicillin and cephalosporin core structures with another fused ring. This diagram shows biosynthesis of nocardicin A, a naturally occurring monobactam, via the pentapeptide formed by condensation of L-4-hydroxyphenylglycine (L-pHPG), L-arginine and L-serine. Other naturally occurring monobactams are also shown but the biosynthetic pathway is not yet fully characterized. Sulfazecin and other 3-aminomonobactamic acid derivatives are derived from serine or threonine, and tabtoxinine-beta-lactam is a phytotoxin. Aztreonam, a synthetic monobactam originally isolated as SQ 26,180 from Chromobacterium violaceum, is the first clinically used monobactam.

Reactions:
  L-Aspartate => 4-Phospho-L-aspartate. ATP + L-Aspartate <=> ADP + 4-Phospho-L-aspartate (R00480, EC 2.7.2.4). Catalysed by aspartate kinase: Celly_1751; bifunctional aspartokinase / homoserine dehydrogenase 1: Celly_1965, Celly_2410.
  Sulfate => Adenylyl sulfate. ATP + Sulfate <=> Diphosphate + Adenylyl sulfate (R00529, EC 2.7.7.4). Catalysed by sulfate adenylyltransferase subunit 1: Celly_1971; sulfate adenylyltransferase subunit 2: Celly_1970.
  Pyruvate + L-Aspartate 4-semialdehyde => (2S,4S)-4-Hydroxy-2,3,4,5-tetrahydrodipicolinate. L-Aspartate 4-semialdehyde + Pyruvate <=> (2S,4S)-4-Hydroxy-2,3,4,5-tetrahydrodipicolinate + H2O (R10147, EC 4.3.3.7). Catalysed by 4-hydroxy-tetrahydrodipicolinate synthase: Celly_3294.
  (2S,4S)-4-Hydroxy-2,3,4,5-tetrahydrodipicolinate => 2,3,4,5-Tetrahydrodipicolinate. 2,3,4,5-Tetrahydrodipicolinate + NAD+ + H2O <=> (2S,4S)-4-Hydroxy-2,3,4,5-tetrahydrodipicolinate + NADH + H+ (R04198, EC 1.17.1.8). Catalysed by 4-hydroxy-tetrahydrodipicolinate reductase: Celly_0250.
  (2S,4S)-4-Hydroxy-2,3,4,5-tetrahydrodipicolinate => 2,3,4,5-Tetrahydrodipicolinate. 2,3,4,5-Tetrahydrodipicolinate + NADP+ + H2O <=> (2S,4S)-4-Hydroxy-2,3,4,5-tetrahydrodipicolinate + NADPH + H+ (R04199, EC 1.17.1.8). Catalysed by 4-hydroxy-tetrahydrodipicolinate reductase: Celly_0250.

Other genes on the map:
  Celly_1181: aspartate-semialdehyde dehydrogenase [K00133; EC 1.2.1.11]
